Arginine and proline metabolism in Yarrowia lipolytica CLIB122
Subsystem of importModel (LabFisUFV/lista-GEM), a genome-scale metabolic model of Yarrowia lipolytica CLIB122. It holds 33 reactions and 19 genes.

1. adenosylmethionine decarboxylase (y000145), EC 4.1.1.50
   H+ + S-adenosyl-L-methionine -> CO2 + S-adenosylmethioninamine  (cytoplasm)
   Genes: YALI0E20361g
   Note: Reaction included due to orthology with S. cerevisiae gene, added by getModelFromHomology

2. spermidine synthase (y001001), EC 2.5.1.16
   putrescine + S-adenosylmethioninamine -> 5'-S-methyl-5'-thioadenosine + H+ + spermidine  (cytoplasm)
   Genes: YALI0E04763g or YALI0E33143g

3. spermine synthase (y001002), EC 2.5.1.22
   S-adenosylmethioninamine + spermidine -> 5'-S-methyl-5'-thioadenosine + H+ + spermine  (cytoplasm)
   Genes: YALI0E04763g or YALI0E33143g

4. poylamine oxidase (y000937), EC 1.5.3.17
   H2O + oxygen + spermine -> hydrogen peroxide + spermidine + 3-aminopropanal  (cytoplasm)
   Genes: YALI0B23430g
   Note: Reaction curated in iYali4.0

5. aldehyde dehydrogenase (acetylaldehyde, NAD) (y000174), EC 1.2.1.5
   acetaldehyde + H2O + NAD -> acetate + 2 H+ + NADH  (mitochondrion)
   Genes: YALI0C03025g or YALI0D07942g or YALI0E00264g or YALI0F04444g
   Note: Reaction included due to orthology with S. cerevisiae gene, added by getModelFromHomology

6. aldehyde dehydrogenase (acetylaldehyde, NADP) (y000175), EC 1.2.1.5
   acetaldehyde + H2O + NADP(+) -> acetate + 2 H+ + NADPH  (mitochondrion)
   Genes: YALI0C03025g or YALI0D07942g or YALI0E00264g or YALI0F04444g
   Note: Reaction included due to orthology with S. cerevisiae gene, added by getModelFromHomology

7. aldehyde dehydrogenase (indole-3-acetaldehyde, NAD) (y000176), EC 1.2.1.5
   H2O + indol-3-ylacetaldehyde + NAD -> 2 H+ + indole-3-acetate + NADH  (mitochondrion)
   Genes: YALI0C03025g or YALI0D07942g or YALI0E00264g or YALI0F04444g
   Note: Reaction included due to orthology with S. cerevisiae gene, added by getModelFromHomology

8. aldehyde dehydrogenase (indole-3-acetaldehyde, NADP) (y000178), EC 1.2.1.5
   H2O + indol-3-ylacetaldehyde + NADP(+) -> 2 H+ + indole-3-acetate + NADPH  (mitochondrion)
   Genes: YALI0C03025g or YALI0D07942g or YALI0E00264g or YALI0F04444g
   Note: Reaction included due to orthology with S. cerevisiae gene, added by getModelFromHomology

9. Aminobutyraldehyde dehydrogenase (y000201), EC 1.2.1.5
   4-aminobutanal + H2O + NAD -> gamma-aminobutyrate + 2 H+ + NADH  (mitochondrion)
   Genes: YALI0C03025g or YALI0D07942g or YALI0E00264g or YALI0F04444g

10. arginase (y000206), EC 3.5.3.1
   H2O + L-arginine -> ornithine + urea  (cytoplasm)
   Genes: YALI0E07535g
   Note: Reaction included due to orthology and bidirectional BLAST with S. cerevisiae gene, added by getModelFromHomology

11. ornithine decarboxylase (y000817), EC 4.1.1.17
   H+ + ornithine -> CO2 + putrescine  (cytoplasm)
   Genes: YALI0B11330g
   Note: Reaction included due to bidirectional BLAST with S. cerevisiae gene, added by getModelFromHomology

12. ornithine transaminase (y000819), EC 2.6.1.13
   2-oxoglutarate + ornithine -> L-glutamate + L-glutamic 5-semialdehyde  (cytoplasm)
   Genes: YALI0C04433g
   Note: Reaction included due to orthology and bidirectional BLAST with S. cerevisiae gene, added by getModelFromHomology

13. aspartate transaminase (y000216), EC 2.6.1.1
   2-oxoglutarate + L-aspartate <-> L-glutamate + oxaloacetate  (cytoplasm)
   Genes: YALI0B02178g or YALI0F29337g
   Note: Reaction included due to bidirectional BLAST with S. cerevisiae gene, added by getModelFromHomology

14. glutamate 5-kinase (y000468), EC 2.7.2.11
   ATP + L-glutamate -> ADP + L-gamma-glutamyl phosphate  (cytoplasm)
   Genes: YALI0A19206g
   Note: Reaction included due to orthology and bidirectional BLAST with S. cerevisiae gene, added by getModelFromHomology

15. glutamate-5-semialdehyde dehydrogenase (y000473), EC 1.2.1.41
   H+ + L-gamma-glutamyl phosphate + NADPH -> L-glutamic 5-semialdehyde + NADP(+) + phosphate  (cytoplasm)
   Genes: YALI0E30481g
   Note: Reaction included due to orthology and bidirectional BLAST with S. cerevisiae gene, added by getModelFromHomology

16. L-Glutamate 5-semialdehyde:NAD+ oxidoreductase (y300057), EC 1.5.1.12
   H2O + L-glutamic 5-semialdehyde + NAD <-> H+ + L-glutamate + NADH  (cytoplasm)
   Genes: YALI0B09647g
   Note: Reaction included from KEGG

17. aldehyde dehydrogenase (acetaldehyde, NADP) (y000173), EC 1.2.1.4
   acetaldehyde + H2O + NADP(+) -> acetate + 2 H+ + NADPH  (cytoplasm)
   Genes: YALI0C03025g or YALI0D07942g or YALI0E00264g or YALI0F04444g
   Note: Reaction included due to orthology with S. cerevisiae gene, added by getModelFromHomology

18. aldehyde dehydrogenase (indole-3-acetaldehyde, NADP) (y000177), EC 1.2.1.4
   H2O + indol-3-ylacetaldehyde + NADP(+) -> 2 H+ + indole-3-acetate + NADPH  (cytoplasm)
   Genes: YALI0C03025g or YALI0D07942g or YALI0E00264g or YALI0F04444g
   Note: Reaction included due to orthology with S. cerevisiae gene, added by getModelFromHomology

19. cytosine deaminase (y000318), EC 3.5.4.1
   cytosine + H+ + H2O -> ammonium + uracil  (cytoplasm)
   Genes: YALI0F22517g
   Note: Reaction included due to orthology with S. cerevisiae gene, added by getModelFromHomology

20. L-1-pyrroline-3-hydroxy-5-carboxylate dehydrogenase (y000672), EC 1.2.1.88
   1-pyrroline-3-hydroxy-5-carboxylic acid + 2 H2O + NAD <-> erythro-4-hydroxy-L-glutamic acid + H+ + NADH  (mitochondrion)
   Genes: YALI0B09647g
   Note: Reaction included due to orthology and bidirectional BLAST with S. cerevisiae gene, added by getModelFromHomology

21. L-4-hydroxyglutamate semialdehyde dehydrogenase (y000673), EC 1.2.1.88
   H2O + L-4-hydroxyglutamic semialdehyde + NAD <-> erythro-4-hydroxy-L-glutamic acid + 2 H+ + NADH  (mitochondrion)
   Genes: YALI0B09647g
   Note: Reaction included due to orthology and bidirectional BLAST with S. cerevisiae gene, added by getModelFromHomology

22. L-erythro-4-hydroxyglutamate:2-oxoglutarate aminotransferase (y000682), EC 2.6.1.1
   2-oxoglutarate + erythro-4-hydroxy-L-glutamic acid -> L-glutamate + 4-hydroxy-2-oxoglutarate  (mitochondrion)
   Genes: YALI0B02178g or YALI0F29337g
   Note: Reaction included due to orthology with S. cerevisiae gene

23. 1-pyrroline-5-carboxylate dehydrogenase (y000012), EC 1.2.1.88
   1-pyrroline-5-carboxylate + 2 H2O + NAD <-> H+ + L-glutamate + NADH  (mitochondrion)
   Genes: YALI0B09647g
   Note: Reaction included due to orthology and bidirectional BLAST with S. cerevisiae gene, added by getModelFromHomology

24. aspartate transaminase (y000217), EC 2.6.1.1
   L-glutamate + oxaloacetate -> 2-oxoglutarate + L-aspartate  (mitochondrion)
   Genes: YALI0B02178g or YALI0F29337g
   Note: Reaction included due to orthology with S. cerevisiae gene

25. L-erythro-4-hydroxyglutamate:2-oxoglutarate aminotransferase (y000681), EC 2.6.1.1
   2-oxoglutarate + erythro-4-hydroxy-L-glutamic acid -> L-glutamate + 4-hydroxy-2-oxoglutarate  (cytoplasm)
   Genes: YALI0B02178g or YALI0F29337g
   Note: Reaction included due to bidirectional BLAST with S. cerevisiae gene, added by getModelFromHomology

26. L-hydroxyproline reductase (NADP) (y000687), EC 1.5.1.2
   1-pyrroline-3-hydroxy-5-carboxylic acid + 2 H+ + NADPH -> L-proline + NADP(+)  (cytoplasm)
   Genes: YALI0B14399g
   Note: Reaction included due to orthology with S. cerevisiae gene, added by getModelFromHomology

27. poylamine oxidase (y000936), EC 1.5.3.17
   H2O + oxygen + N(1)-acetylspermine -> hydrogen peroxide + 3-aminopropanal + N(1)-acetylspermidine  (cytoplasm)
   Genes: YALI0B23430g
   Note: Reaction curated in iYali4.0

28. polyamine oxidase (y000929), EC 1.5.3.17
   H2O + oxygen + N(1)-acetylspermidine -> hydrogen peroxide + 3-aminopropanal + N-acetylputrescine  (cytoplasm)
   Genes: YALI0B23430g
   Note: Reaction curated in iYali4.0

29. proline oxidase (NAD) (y000940), EC 1.5.5.2
   FAD + L-proline -> 1-pyrroline-5-carboxylate + FADH2  (mitochondrion)
   Genes: YALI0B09625g
   Note: Reaction included due to orthology with S. cerevisiae gene, added by getModelFromHomology

30. pyrroline-5-carboxylate reductase (y000957), EC 1.5.1.2
   1-pyrroline-5-carboxylate + 2 H+ + NADPH -> L-proline + NADP(+)  (cytoplasm)
   Genes: YALI0B14399g
   Note: Reaction included due to orthology with S. cerevisiae gene, added by getModelFromHomology

31. aspartate transaminase (y000218), EC 2.6.1.1
   2-oxoglutarate + L-aspartate <-> L-glutamate + oxaloacetate  (peroxisome)
   Genes: YALI0B02178g or YALI0F29337g
   Note: Reaction included due to bidirectional BLAST with S. cerevisiae gene, added by getModelFromHomology

32. tyrosine transaminase (y001065), EC 2.6.1.1
   3-(4-hydroxyphenyl)pyruvate + L-glutamate -> 2-oxoglutarate + L-tyrosine  (peroxisome)
   Genes: YALI0B02178g or YALI0F29337g
   Note: Reaction included due to bidirectional BLAST with S. cerevisiae gene, added by getModelFromHomology

33. L-erythro-4-hydroxyglutamate:2-oxoglutarate aminotransferase (y000683), EC 2.6.1.1
   2-oxoglutarate + erythro-4-hydroxy-L-glutamic acid -> 4-hydroxy-2-oxoglutarate + L-glutamate  (peroxisome)
   Genes: YALI0B02178g or YALI0F29337g
   Note: Reaction included due to bidirectional BLAST with S. cerevisiae gene, added by getModelFromHomology

Genes: YALI0B09647g, YALI0E20361g, YALI0C03025g, YALI0D07942g, YALI0E00264g, YALI0F04444g, YALI0E07535g, YALI0B02178g, YALI0F29337g, YALI0F22517g, YALI0A19206g, YALI0E30481g, YALI0B14399g, YALI0B11330g, YALI0C04433g, YALI0B23430g, YALI0B09625g, YALI0E04763g, YALI0E33143g